Pathway: Sphingolipid metabolism - Klebsiella pneumoniae Kp52.145
KEGG pathway kpnk00600
Organism: Klebsiella pneumoniae Kp52.145 (Prokaryotes > Bacteria > Enterobacteria > Klebsiella)
Projected from a reference pathway through KEGG orthologs, so not all of it need apply to this organism.
Class: Metabolism > Lipid metabolism

Reactions
Digalactosylceramide => Galactosylceramide. Digalactosylceramide + H2O <=> Galactosylceramide + D-Galactose (R04019, EC 3.2.1.22). Catalysed by alpha-galactosidase: melA (BN49_4926); alpha-galactosidase: unnamed protein product (BN49_4653).
Lactosylceramide => Glucosylceramide. Lactosylceramide + H2O <=> Glucosylceramide + D-Galactose (R03355, EC 3.2.1.23). Catalysed by beta-galactosidase: lacZ (BN49_pII0134), unnamed protein product (BN49_2708).
alpha-D-Galactosyl-(1->4)-beta-D-galactosyl-(1->4)-beta-D-glucosyl-(1<->1)-ceramide => Lactosylceramide. alpha-D-Galactosyl-(1->4)-beta-D-galactosyl-(1->4)-beta-D-glucosyl-(1<->1)-ceramide + H2O <=> D-Galactose + Lactosylceramide (R03618, EC 3.2.1.22). Catalysed by alpha-galactosidase: melA; alpha-galactosidase: unnamed protein product.
